Phosphonate and phosphinate metabolism in Vibrio vulnificus (strain YJ016)
Subsystem of Path2Models BMID000000141316, a genome-scale metabolic model of Vibrio vulnificus (strain YJ016). It holds 3 reactions and 5 genes.
The model assigns no subsystems; reactions are grouped by the KEGG pathway of their KEGG reaction, so a group may be only a fragment of its pathway. Arrows are two-way because the pipeline did not curate directions.

- H2O + hydrogen phosphonatoacetate(2-) <-> H(+) + acetate + phosphate in the intracellular. Phosphonoacetate phosphonohydrolase (EC 3.11.1.2), encoded by VVA0751.
- (2-aminoethyl)phosphonic acid zwitterion + pyruvate <-> L-alanine zwitterion + phosphonoacetaldehyde in the intracellular. (2-Aminoethyl)phosphonate:pyruvate aminotransferase (EC 2.6.1.37), encoded by VVA0476 or MetaCyc_GJ9W_3870_MONOMER.
- H2O + phosphonoacetaldehyde <-> H(+) + acetaldehyde + phosphate in the intracellular. 2-Phosphonoacetaldehyde phosphonohydrolase (EC 3.11.1.1), encoded by VVA0474 or MetaCyc_GJ9W_3868_MONOMER.